# Metabolic pathways - Alteromonas macleodii ATCC 27126 (part 1 of 8)
KEGG pathway amac01100
Organism: Alteromonas macleodii ATCC 27126 (Prokaryotes > Bacteria > other Gammaproteobacteria > Alteromonas)
Projected from a reference pathway through KEGG orthologs, so not all of it need apply to this organism.
Class: Pathway map

Fatty acid biosynthesis, elongation (module M00083, complete in this genome):
(1) Acetyl-[acyl-carrier protein] + Malonyl-[acyl-carrier protein] <=> Acetoacetyl-[acp]. Acetyl-[acyl-carrier protein] + Malonyl-[acyl-carrier protein] <=> Acetoacetyl-[acp] + CO2 + Acyl-carrier protein (R04355, EC 2.3.1.179, 2.3.1.41). Catalysed by 3-oxoacyl-[acyl-carrier-protein] synthase I: MASE_11715; 3-oxoacyl-[acyl-carrier-protein] synthase II: MASE_07920.
(2) Acetoacetyl-[acp] <=> (3R)-3-Hydroxybutanoyl-[acyl-carrier protein]. (3R)-3-Hydroxybutanoyl-[acyl-carrier protein] + NADP+ <=> Acetoacetyl-[acp] + NADPH + H+ (R04533, EC 1.1.1.100). Catalysed by 3-oxoacyl-[acyl-carrier protein] reductase: fabG (MASE_05615), MASE_07910.
(3) (3R)-3-Hydroxybutanoyl-[acyl-carrier protein] <=> But-2-enoyl-[acyl-carrier protein]. (3R)-3-Hydroxybutanoyl-[acyl-carrier protein] <=> But-2-enoyl-[acyl-carrier protein] + H2O (R04428, EC 4.2.1.59). Catalysed by 3-hydroxyacyl-[acyl-carrier protein] dehydratase / trans-2-decenoyl-[acyl-carrier protein] isomerase: MASE_09670; 3-hydroxyacyl-[acyl-carrier-protein] dehydratase: fabZ (MASE_04490).
(4) But-2-enoyl-[acyl-carrier protein] <=> Butyryl-[acp]. Butyryl-[acp] + NAD+ <=> But-2-enoyl-[acyl-carrier protein] + NADH + H+ (R04429, EC 1.3.1.9). Catalysed by enoyl-[acyl-carrier protein] reductase / trans-2-enoyl-CoA reductase (NAD+): MASE_16235.
(5) Butyryl-[acp] + Malonyl-[acyl-carrier protein] <=> 3-Oxohexanoyl-[acp]. Butyryl-[acp] + Malonyl-[acyl-carrier protein] <=> 3-Oxohexanoyl-[acp] + CO2 + Acyl-carrier protein (R04952, EC 2.3.1.179, 2.3.1.41). Catalysed by 3-oxoacyl-[acyl-carrier-protein] synthase I: MASE_11715; 3-oxoacyl-[acyl-carrier-protein] synthase II: MASE_07920.
(6) 3-Oxohexanoyl-[acp] <=> (3R)-3-Hydroxyhexanoyl-[acyl-carrier protein]. (3R)-3-Hydroxyhexanoyl-[acyl-carrier protein] + NADP+ <=> 3-Oxohexanoyl-[acp] + NADPH + H+ (R04953, EC 1.1.1.100). Catalysed by 3-oxoacyl-[acyl-carrier protein] reductase: fabG, MASE_07910.
(7) (3R)-3-Hydroxyhexanoyl-[acyl-carrier protein] <=> trans-Hex-2-enoyl-[acp]. (3R)-3-Hydroxyhexanoyl-[acyl-carrier protein] <=> trans-Hex-2-enoyl-[acp] + H2O (R04954, EC 4.2.1.59). Catalysed by 3-hydroxyacyl-[acyl-carrier protein] dehydratase / trans-2-decenoyl-[acyl-carrier protein] isomerase: MASE_09670; 3-hydroxyacyl-[acyl-carrier-protein] dehydratase: fabZ.
(8) trans-Hex-2-enoyl-[acp] <=> Hexanoyl-[acp]. Hexanoyl-[acp] + NAD+ <=> trans-Hex-2-enoyl-[acp] + NADH + H+ (R04955, EC 1.3.1.9). Catalysed by enoyl-[acyl-carrier protein] reductase / trans-2-enoyl-CoA reductase (NAD+): MASE_16235.
(9) Hexanoyl-[acp] + Malonyl-[acyl-carrier protein] <=> 3-Oxooctanoyl-[acp]. Hexanoyl-[acp] + Malonyl-[acyl-carrier protein] <=> 3-Oxooctanoyl-[acp] + CO2 + Acyl-carrier protein (R04957, EC 2.3.1.179, 2.3.1.41). Catalysed by 3-oxoacyl-[acyl-carrier-protein] synthase I: MASE_11715; 3-oxoacyl-[acyl-carrier-protein] synthase II: MASE_07920.
(10) 3-Oxooctanoyl-[acp] <=> (3R)-3-Hydroxyoctanoyl-[acyl-carrier protein]. (3R)-3-Hydroxyoctanoyl-[acyl-carrier protein] + NADP+ <=> 3-Oxooctanoyl-[acp] + NADPH + H+ (R04536, EC 1.1.1.100). Catalysed by 3-oxoacyl-[acyl-carrier protein] reductase: fabG, MASE_07910.
(11) (3R)-3-Hydroxyoctanoyl-[acyl-carrier protein] <=> trans-Oct-2-enoyl-[acp]. (3R)-3-Hydroxyoctanoyl-[acyl-carrier protein] <=> trans-Oct-2-enoyl-[acp] + H2O (R04537, EC 4.2.1.59). Catalysed by 3-hydroxyacyl-[acyl-carrier protein] dehydratase / trans-2-decenoyl-[acyl-carrier protein] isomerase: MASE_09670; 3-hydroxyacyl-[acyl-carrier-protein] dehydratase: fabZ.
(12) trans-Oct-2-enoyl-[acp] <=> Octanoyl-[acp]. Octanoyl-[acp] + NAD+ <=> trans-Oct-2-enoyl-[acp] + NADH + H+ (R04958, EC 1.3.1.9). Catalysed by enoyl-[acyl-carrier protein] reductase / trans-2-enoyl-CoA reductase (NAD+): MASE_16235.
(13) Octanoyl-[acp] + Malonyl-[acyl-carrier protein] <=> 3-Oxodecanoyl-[acp]. Octanoyl-[acp] + Malonyl-[acyl-carrier protein] <=> 3-Oxodecanoyl-[acp] + CO2 + Acyl-carrier protein (R04960, EC 2.3.1.179, 2.3.1.41). Catalysed by 3-oxoacyl-[acyl-carrier-protein] synthase I: MASE_11715; 3-oxoacyl-[acyl-carrier-protein] synthase II: MASE_07920.
(14) 3-Oxodecanoyl-[acp] <=> (3R)-3-Hydroxydecanoyl-[acyl-carrier protein]. (3R)-3-Hydroxydecanoyl-[acyl-carrier protein] + NADP+ <=> 3-Oxodecanoyl-[acp] + NADPH (R04534, EC 1.1.1.100). Catalysed by 3-oxoacyl-[acyl-carrier protein] reductase: fabG, MASE_07910.
(15) (3R)-3-Hydroxydecanoyl-[acyl-carrier protein] <=> trans-Dec-2-enoyl-[acp]. (3R)-3-Hydroxydecanoyl-[acyl-carrier protein] <=> trans-Dec-2-enoyl-[acp] + H2O (R04535, EC 4.2.1.59). Catalysed by 3-hydroxyacyl-[acyl-carrier protein] dehydratase / trans-2-decenoyl-[acyl-carrier protein] isomerase: MASE_09670; 3-hydroxyacyl-[acyl-carrier-protein] dehydratase: fabZ.
(16) trans-Dec-2-enoyl-[acp] <=> Decanoyl-[acp]. Decanoyl-[acp] + NAD+ <=> trans-Dec-2-enoyl-[acp] + NADH + H+ (R04961, EC 1.3.1.9). Catalysed by enoyl-[acyl-carrier protein] reductase / trans-2-enoyl-CoA reductase (NAD+): MASE_16235.
(17) Decanoyl-[acp] + Malonyl-[acyl-carrier protein] <=> 3-Oxododecanoyl-[acp]. Decanoyl-[acp] + Malonyl-[acyl-carrier protein] <=> 3-Oxododecanoyl-[acp] + CO2 + Acyl-carrier protein (R04963, EC 2.3.1.179, 2.3.1.41). Catalysed by 3-oxoacyl-[acyl-carrier-protein] synthase I: MASE_11715; 3-oxoacyl-[acyl-carrier-protein] synthase II: MASE_07920.
(18) 3-Oxododecanoyl-[acp] <=> (3R)-3-Hydroxydodecanoyl-[acyl-carrier protein]. (3R)-3-Hydroxydodecanoyl-[acyl-carrier protein] + NADP+ <=> 3-Oxododecanoyl-[acp] + NADPH + H+ (R04964, EC 1.1.1.100). Catalysed by 3-oxoacyl-[acyl-carrier protein] reductase: fabG, MASE_07910.
(19) (3R)-3-Hydroxydodecanoyl-[acyl-carrier protein] <=> trans-Dodec-2-enoyl-[acp]. (3R)-3-Hydroxydodecanoyl-[acyl-carrier protein] <=> trans-Dodec-2-enoyl-[acp] + H2O (R04965, EC 4.2.1.59). Catalysed by 3-hydroxyacyl-[acyl-carrier protein] dehydratase / trans-2-decenoyl-[acyl-carrier protein] isomerase: MASE_09670; 3-hydroxyacyl-[acyl-carrier-protein] dehydratase: fabZ.
(20) trans-Dodec-2-enoyl-[acp] <=> Dodecanoyl-[acyl-carrier protein]. Dodecanoyl-[acyl-carrier protein] + NAD+ <=> trans-Dodec-2-enoyl-[acp] + NADH + H+ (R04724, EC 1.3.1.9). Catalysed by enoyl-[acyl-carrier protein] reductase / trans-2-enoyl-CoA reductase (NAD+): MASE_16235.
(21) Dodecanoyl-[acyl-carrier protein] + Malonyl-[acyl-carrier protein] <=> 3-Oxotetradecanoyl-[acp]. Dodecanoyl-[acyl-carrier protein] + Malonyl-[acyl-carrier protein] <=> 3-Oxotetradecanoyl-[acp] + CO2 + Acyl-carrier protein (R04726, EC 2.3.1.179, 2.3.1.41). Catalysed by 3-oxoacyl-[acyl-carrier-protein] synthase I: MASE_11715; 3-oxoacyl-[acyl-carrier-protein] synthase II: MASE_07920.
(22) 3-Oxotetradecanoyl-[acp] <=> (3R)-3-Hydroxytetradecanoyl-[acyl-carrier protein]. (3R)-3-Hydroxytetradecanoyl-[acyl-carrier protein] + NADP+ <=> 3-Oxotetradecanoyl-[acp] + NADPH + H+ (R04566, EC 1.1.1.100). Catalysed by 3-oxoacyl-[acyl-carrier protein] reductase: fabG, MASE_07910.
(23) (3R)-3-Hydroxytetradecanoyl-[acyl-carrier protein] <=> trans-Tetradec-2-enoyl-[acp]. (3R)-3-Hydroxytetradecanoyl-[acyl-carrier protein] <=> trans-Tetradec-2-enoyl-[acp] + H2O (R04568, EC 4.2.1.59). Catalysed by 3-hydroxyacyl-[acyl-carrier protein] dehydratase / trans-2-decenoyl-[acyl-carrier protein] isomerase: MASE_09670; 3-hydroxyacyl-[acyl-carrier-protein] dehydratase: fabZ.
(24) trans-Tetradec-2-enoyl-[acp] <=> Tetradecanoyl-[acp]. Tetradecanoyl-[acp] + NAD+ <=> trans-Tetradec-2-enoyl-[acp] + NADH + H+ (R04966, EC 1.3.1.9). Catalysed by enoyl-[acyl-carrier protein] reductase / trans-2-enoyl-CoA reductase (NAD+): MASE_16235.
(25) Tetradecanoyl-[acp] + Malonyl-[acyl-carrier protein] <=> 3-Oxohexadecanoyl-[acp]. Tetradecanoyl-[acp] + Malonyl-[acyl-carrier protein] <=> 3-Oxohexadecanoyl-[acp] + CO2 + Acyl-carrier protein (R04968, EC 2.3.1.179, 2.3.1.41). Catalysed by 3-oxoacyl-[acyl-carrier-protein] synthase I: MASE_11715; 3-oxoacyl-[acyl-carrier-protein] synthase II: MASE_07920.
(26) 3-Oxohexadecanoyl-[acp] <=> (3R)-3-Hydroxypalmitoyl-[acyl-carrier protein]. (3R)-3-Hydroxypalmitoyl-[acyl-carrier protein] + NADP+ <=> 3-Oxohexadecanoyl-[acp] + NADPH + H+ (R04543, EC 1.1.1.100). Catalysed by 3-oxoacyl-[acyl-carrier protein] reductase: fabG, MASE_07910.
(27) (3R)-3-Hydroxypalmitoyl-[acyl-carrier protein] <=> trans-Hexadec-2-enoyl-[acp]. (3R)-3-Hydroxypalmitoyl-[acyl-carrier protein] <=> trans-Hexadec-2-enoyl-[acp] + H2O (R04544, EC 4.2.1.59). Catalysed by 3-hydroxyacyl-[acyl-carrier protein] dehydratase / trans-2-decenoyl-[acyl-carrier protein] isomerase: MASE_09670; 3-hydroxyacyl-[acyl-carrier-protein] dehydratase: fabZ.
(28) trans-Hexadec-2-enoyl-[acp] <=> Hexadecanoyl-[acp]. Hexadecanoyl-[acp] + NAD+ <=> trans-Hexadec-2-enoyl-[acp] + NADH + H+ (R04969, EC 1.3.1.9). Catalysed by enoyl-[acyl-carrier protein] reductase / trans-2-enoyl-CoA reductase (NAD+): MASE_16235.

beta-Oxidation (module M00087, complete in this genome):
(1) Palmitoyl-CoA <=> trans-Hexadec-2-enoyl-CoA. Palmitoyl-CoA + FAD <=> trans-Hexadec-2-enoyl-CoA + FADH2 (R01279, EC 1.3.8.7, 1.3.99.-). Catalysed by acyl-CoA dehydrogenase: MASE_00415, MASE_10735; acyl-CoA dehydrogenase: fadE (MASE_10260), MASE_13300.
(2) trans-Hexadec-2-enoyl-CoA <=> (S)-3-Hydroxyhexadecanoyl-CoA. (S)-3-Hydroxyhexadecanoyl-CoA <=> trans-Hexadec-2-enoyl-CoA + H2O (R04738, EC 4.2.1.17). Catalysed by 3-hydroxyacyl-CoA dehydrogenase / enoyl-CoA hydratase / 3-hydroxybutyryl-CoA epimerase: fadJ (MASE_05800); 3-hydroxyacyl-CoA dehydrogenase / enoyl-CoA hydratase / 3-hydroxybutyryl-CoA epimerase / enoyl-CoA isomerase: fadB (MASE_02315).
(3) (S)-3-Hydroxyhexadecanoyl-CoA <=> 3-Oxopalmitoyl-CoA. (S)-3-Hydroxyhexadecanoyl-CoA + NAD+ <=> 3-Oxopalmitoyl-CoA + NADH + H+ (R04737, EC 1.1.1.35). Catalysed by 3-hydroxyacyl-CoA dehydrogenase / enoyl-CoA hydratase / 3-hydroxybutyryl-CoA epimerase: fadJ; 3-hydroxyacyl-CoA dehydrogenase / enoyl-CoA hydratase / 3-hydroxybutyryl-CoA epimerase / enoyl-CoA isomerase: fadB; 3-hydroxyacyl-CoA dehydrogenase: MASE_07995.
(4) 3-Oxopalmitoyl-CoA <=> Tetradecanoyl-CoA + Acetyl-CoA. Tetradecanoyl-CoA + Acetyl-CoA <=> CoA + 3-Oxopalmitoyl-CoA (R03991, EC 2.3.1.16). Catalysed by acetyl-CoA acyltransferase: MASE_08000, fadA (MASE_02310), fadI (MASE_05795).
(5) Tetradecanoyl-CoA <=> trans-Tetradec-2-enoyl-CoA. Tetradecanoyl-CoA + FAD <=> trans-Tetradec-2-enoyl-CoA + FADH2 (R03990, EC 1.3.8.7, 1.3.99.-). Catalysed by acyl-CoA dehydrogenase: MASE_00415, MASE_10735; acyl-CoA dehydrogenase: fadE, MASE_13300.
(6) trans-Tetradec-2-enoyl-CoA <=> (S)-3-Hydroxytetradecanoyl-CoA. (S)-3-Hydroxytetradecanoyl-CoA <=> trans-Tetradec-2-enoyl-CoA + H2O (R04740, EC 4.2.1.17). Catalysed by 3-hydroxyacyl-CoA dehydrogenase / enoyl-CoA hydratase / 3-hydroxybutyryl-CoA epimerase: fadJ; 3-hydroxyacyl-CoA dehydrogenase / enoyl-CoA hydratase / 3-hydroxybutyryl-CoA epimerase / enoyl-CoA isomerase: fadB.
(7) (S)-3-Hydroxytetradecanoyl-CoA <=> 3-Oxotetradecanoyl-CoA. (S)-3-Hydroxytetradecanoyl-CoA + NAD+ <=> 3-Oxotetradecanoyl-CoA + NADH (R04739, EC 1.1.1.35). Catalysed by 3-hydroxyacyl-CoA dehydrogenase / enoyl-CoA hydratase / 3-hydroxybutyryl-CoA epimerase: fadJ; 3-hydroxyacyl-CoA dehydrogenase / enoyl-CoA hydratase / 3-hydroxybutyryl-CoA epimerase / enoyl-CoA isomerase: fadB; 3-hydroxyacyl-CoA dehydrogenase: MASE_07995.
(8) 3-Oxotetradecanoyl-CoA <=> Lauroyl-CoA + Acetyl-CoA. Lauroyl-CoA + Acetyl-CoA <=> CoA + 3-Oxotetradecanoyl-CoA (R03858, EC 2.3.1.16). Catalysed by acetyl-CoA acyltransferase: MASE_08000, fadA, fadI.
(9) Lauroyl-CoA <=> 2-trans-Dodecenoyl-CoA. Lauroyl-CoA + FAD <=> 2-trans-Dodecenoyl-CoA + FADH2 (R03857, EC 1.3.8.7, 1.3.99.-). Catalysed by acyl-CoA dehydrogenase: MASE_00415, MASE_10735; acyl-CoA dehydrogenase: fadE, MASE_13300.
(10) 2-trans-Dodecenoyl-CoA <=> (S)-3-Hydroxydodecanoyl-CoA. (S)-3-Hydroxydodecanoyl-CoA <=> 2-trans-Dodecenoyl-CoA + H2O (R04170, EC 4.2.1.17). Catalysed by 3-hydroxyacyl-CoA dehydrogenase / enoyl-CoA hydratase / 3-hydroxybutyryl-CoA epimerase: fadJ; 3-hydroxyacyl-CoA dehydrogenase / enoyl-CoA hydratase / 3-hydroxybutyryl-CoA epimerase / enoyl-CoA isomerase: fadB.
(11) (S)-3-Hydroxydodecanoyl-CoA <=> 3-Oxododecanoyl-CoA. (S)-3-Hydroxydodecanoyl-CoA + NAD+ <=> 3-Oxododecanoyl-CoA + NADH + H+ (R04741, EC 1.1.1.35). Catalysed by 3-hydroxyacyl-CoA dehydrogenase / enoyl-CoA hydratase / 3-hydroxybutyryl-CoA epimerase: fadJ; 3-hydroxyacyl-CoA dehydrogenase / enoyl-CoA hydratase / 3-hydroxybutyryl-CoA epimerase / enoyl-CoA isomerase: fadB; 3-hydroxyacyl-CoA dehydrogenase: MASE_07995.
(12) 3-Oxododecanoyl-CoA <=> Decanoyl-CoA + Acetyl-CoA. Decanoyl-CoA + Acetyl-CoA <=> CoA + 3-Oxododecanoyl-CoA (R04742, EC 2.3.1.16). Catalysed by acetyl-CoA acyltransferase: MASE_08000, fadA, fadI.
(13) Decanoyl-CoA <=> trans-Dec-2-enoyl-CoA. Decanoyl-CoA + FAD <=> trans-Dec-2-enoyl-CoA + FADH2 (R04754, EC 1.3.8.7, 1.3.99.-). Catalysed by acyl-CoA dehydrogenase: MASE_00415, MASE_10735; acyl-CoA dehydrogenase: fadE, MASE_13300.
(14) trans-Dec-2-enoyl-CoA <=> (S)-Hydroxydecanoyl-CoA. (S)-Hydroxydecanoyl-CoA <=> trans-Dec-2-enoyl-CoA + H2O (R04744, EC 4.2.1.17). Catalysed by 3-hydroxyacyl-CoA dehydrogenase / enoyl-CoA hydratase / 3-hydroxybutyryl-CoA epimerase: fadJ; 3-hydroxyacyl-CoA dehydrogenase / enoyl-CoA hydratase / 3-hydroxybutyryl-CoA epimerase / enoyl-CoA isomerase: fadB.
(15) (S)-Hydroxydecanoyl-CoA <=> 3-Oxodecanoyl-CoA. (S)-Hydroxydecanoyl-CoA + NAD+ <=> 3-Oxodecanoyl-CoA + NADH + H+ (R04743, EC 1.1.1.35). Catalysed by 3-hydroxyacyl-CoA dehydrogenase: MASE_07995.
(16) 3-Oxodecanoyl-CoA <=> Octanoyl-CoA + Acetyl-CoA. Octanoyl-CoA + Acetyl-CoA <=> CoA + 3-Oxodecanoyl-CoA (R03778, EC 2.3.1.16). Catalysed by acetyl-CoA acyltransferase: MASE_08000, fadA, fadI.
(17) Octanoyl-CoA <=> trans-Oct-2-enoyl-CoA. Octanoyl-CoA + FAD <=> trans-Oct-2-enoyl-CoA + FADH2 (R03777, EC 1.3.8.7, 1.3.99.-). Catalysed by acyl-CoA dehydrogenase: MASE_00415, MASE_10735; acyl-CoA dehydrogenase: fadE, MASE_13300.
(18) trans-Oct-2-enoyl-CoA <=> (S)-3-Hydroxyoctanoyl-CoA. (S)-3-Hydroxyoctanoyl-CoA <=> trans-Oct-2-enoyl-CoA + H2O (R04746, EC 4.2.1.17). Catalysed by 3-hydroxyacyl-CoA dehydrogenase / enoyl-CoA hydratase / 3-hydroxybutyryl-CoA epimerase: fadJ; 3-hydroxyacyl-CoA dehydrogenase / enoyl-CoA hydratase / 3-hydroxybutyryl-CoA epimerase / enoyl-CoA isomerase: fadB.
(19) (S)-3-Hydroxyoctanoyl-CoA <=> 3-Oxooctanoyl-CoA. (S)-3-Hydroxyoctanoyl-CoA + NAD+ <=> 3-Oxooctanoyl-CoA + NADH + H+ (R04745, EC 1.1.1.35). Catalysed by 3-hydroxyacyl-CoA dehydrogenase / enoyl-CoA hydratase / 3-hydroxybutyryl-CoA epimerase: fadJ; 3-hydroxyacyl-CoA dehydrogenase / enoyl-CoA hydratase / 3-hydroxybutyryl-CoA epimerase / enoyl-CoA isomerase: fadB; 3-hydroxyacyl-CoA dehydrogenase: MASE_07995.
(20) 3-Oxooctanoyl-CoA <=> Hexanoyl-CoA + Acetyl-CoA. Hexanoyl-CoA + Acetyl-CoA <=> CoA + 3-Oxooctanoyl-CoA (R04747, EC 2.3.1.16). Catalysed by acetyl-CoA acyltransferase: MASE_08000, fadA, fadI.
(21) Hexanoyl-CoA <=> trans-Hex-2-enoyl-CoA. Hexanoyl-CoA + FAD <=> trans-Hex-2-enoyl-CoA + FADH2 (R04751, EC 1.3.8.7, 1.3.99.-). Catalysed by acyl-CoA dehydrogenase: MASE_00415, MASE_10735; acyl-CoA dehydrogenase: fadE, MASE_13300.
(22) trans-Hex-2-enoyl-CoA <=> (S)-Hydroxyhexanoyl-CoA. (S)-Hydroxyhexanoyl-CoA <=> trans-Hex-2-enoyl-CoA + H2O (R04749, EC 4.2.1.17). Catalysed by 3-hydroxyacyl-CoA dehydrogenase / enoyl-CoA hydratase / 3-hydroxybutyryl-CoA epimerase: fadJ; 3-hydroxyacyl-CoA dehydrogenase / enoyl-CoA hydratase / 3-hydroxybutyryl-CoA epimerase / enoyl-CoA isomerase: fadB.
(23) (S)-Hydroxyhexanoyl-CoA <=> 3-Oxohexanoyl-CoA. (S)-Hydroxyhexanoyl-CoA + NAD+ <=> 3-Oxohexanoyl-CoA + NADH + H+ (R04748, EC 1.1.1.35). Catalysed by 3-hydroxyacyl-CoA dehydrogenase / enoyl-CoA hydratase / 3-hydroxybutyryl-CoA epimerase: fadJ; 3-hydroxyacyl-CoA dehydrogenase / enoyl-CoA hydratase / 3-hydroxybutyryl-CoA epimerase / enoyl-CoA isomerase: fadB; 3-hydroxyacyl-CoA dehydrogenase: MASE_07995.
(24) 3-Oxohexanoyl-CoA <=> Butanoyl-CoA + Acetyl-CoA. Acetyl-CoA + Butanoyl-CoA <=> CoA + 3-Oxohexanoyl-CoA (R01177, EC 2.3.1.16, 2.3.1.9). Catalysed by acetyl-CoA C-acetyltransferase: MASE_07645, MASE_08000; acetyl-CoA acyltransferase: MASE_08000, fadA, fadI.
(25) Butanoyl-CoA <=> Crotonoyl-CoA. Butanoyl-CoA + FAD <=> FADH2 + Crotonoyl-CoA (R01175, EC 1.3.8.7, 1.3.99.-). Catalysed by acyl-CoA dehydrogenase: MASE_00415, MASE_10735; acyl-CoA dehydrogenase: fadE, MASE_13300.
(26) Crotonoyl-CoA <=> (S)-3-Hydroxybutanoyl-CoA. (S)-3-Hydroxybutanoyl-CoA <=> Crotonoyl-CoA + H2O (R03026, EC 4.2.1.17). Catalysed by 3-hydroxyacyl-CoA dehydrogenase / enoyl-CoA hydratase / 3-hydroxybutyryl-CoA epimerase: fadJ; 3-hydroxyacyl-CoA dehydrogenase / enoyl-CoA hydratase / 3-hydroxybutyryl-CoA epimerase / enoyl-CoA isomerase: fadB.
(27) (S)-3-Hydroxybutanoyl-CoA <=> Acetoacetyl-CoA. (S)-3-Hydroxybutanoyl-CoA + NAD+ <=> Acetoacetyl-CoA + NADH + H+ (R01975, EC 1.1.1.35). Catalysed by 3-hydroxyacyl-CoA dehydrogenase / enoyl-CoA hydratase / 3-hydroxybutyryl-CoA epimerase: fadJ; 3-hydroxyacyl-CoA dehydrogenase / enoyl-CoA hydratase / 3-hydroxybutyryl-CoA epimerase / enoyl-CoA isomerase: fadB; 3-hydroxyacyl-CoA dehydrogenase: MASE_07995.
(28) Acetoacetyl-CoA <=> Acetyl-CoA. 2 Acetyl-CoA <=> CoA + Acetoacetyl-CoA (R00238, EC 2.3.1.16, 2.3.1.9). Catalysed by acetyl-CoA C-acetyltransferase: MASE_07645, MASE_08000; acetyl-CoA acyltransferase: MASE_08000, fadA, fadI.

Tetrahydrofolate biosynthesis, GTP => THF (module M00126, complete in this genome):
(1) GTP <=> Formamidopyrimidine nucleoside triphosphate. GTP + H2O <=> Formamidopyrimidine nucleoside triphosphate (R00428, EC 3.5.4.16). Catalysed by GTP cyclohydrolase IA: folE (MASE_17650); GTP cyclohydrolase IB: MASE_18185.
(2) Formamidopyrimidine nucleoside triphosphate <=> 2,5-Diaminopyrimidine nucleoside triphosphate. Formamidopyrimidine nucleoside triphosphate + H2O <=> 2,5-Diaminopyrimidine nucleoside triphosphate + Formate (R05046, EC 3.5.4.16). Catalysed by GTP cyclohydrolase IA: folE; GTP cyclohydrolase IB: MASE_18185.
(3) 2,5-Diaminopyrimidine nucleoside triphosphate <=> 2,5-Diamino-6-(5'-triphosphoryl-3',4'-trihydroxy-2'-oxopentyl)-amino-4-oxopyrimidine (R05048, EC 3.5.4.16). Catalysed by GTP cyclohydrolase IA: folE; GTP cyclohydrolase IB: MASE_18185.
(4) 2,5-Diamino-6-(5'-triphosphoryl-3',4'-trihydroxy-2'-oxopentyl)-amino-4-oxopyrimidine <=> 7,8-Dihydroneopterin 3'-triphosphate. 7,8-Dihydroneopterin 3'-triphosphate + H2O <=> 2,5-Diamino-6-(5'-triphosphoryl-3',4'-trihydroxy-2'-oxopentyl)-amino-4-oxopyrimidine (R04639, EC 3.5.4.16). Catalysed by GTP cyclohydrolase IA: folE; GTP cyclohydrolase IB: MASE_18185.
(5) 7,8-Dihydroneopterin 3'-triphosphate <=> Dihydroneopterin phosphate. 7,8-Dihydroneopterin 3'-triphosphate + H2O <=> Dihydroneopterin phosphate + Diphosphate (R04638, EC 3.6.1.67). Catalysed by dihydroneopterin triphosphate diphosphatase: MASE_06055.
(6) Dihydroneopterin phosphate <=> 7,8-Dihydroneopterin. Reaction R04621. No gene is listed for this step.
  Alternative to steps 5-6: 7,8-Dihydroneopterin 3'-triphosphate <=> 7,8-Dihydroneopterin. 7,8-Dihydroneopterin 3'-triphosphate + 3 H2O <=> 7,8-Dihydroneopterin + 3 Orthophosphate (R04620, EC 3.1.3.1). Catalysed by alkaline phosphatase: MASE_13030; alkaline phosphatase D: MASE_16915.
(7) 7,8-Dihydroneopterin <=> 6-(Hydroxymethyl)-7,8-dihydropterin. 7,8-Dihydroneopterin <=> Glycolaldehyde + 6-(Hydroxymethyl)-7,8-dihydropterin (R03504, EC 4.1.2.25). Catalysed by 7,8-dihydroneopterin aldolase/epimerase/oxygenase: MASE_02975.
(8) 6-(Hydroxymethyl)-7,8-dihydropterin <=> 6-Hydroxymethyl-7,8-dihydropterin diphosphate. ATP + 6-(Hydroxymethyl)-7,8-dihydropterin <=> AMP + 6-Hydroxymethyl-7,8-dihydropterin diphosphate (R03503, EC 2.7.6.3). Catalysed by 2-amino-4-hydroxy-6-hydroxymethyldihydropteridine diphosphokinase: MASE_02980, MASE_17345.
(9) From the product of step 7: 6-(Hydroxymethyl)-7,8-dihydropterin <=> Dihydropteroate. 6-(Hydroxymethyl)-7,8-dihydropterin + 4-Aminobenzoate <=> Dihydropteroate + H2O (R03066, EC 2.5.1.15). Catalysed by dihydropteroate synthase: MASE_08685.
(10) From the product of step 8: 6-Hydroxymethyl-7,8-dihydropterin diphosphate <=> Dihydropteroate. 6-Hydroxymethyl-7,8-dihydropterin diphosphate + 4-Aminobenzoate <=> Diphosphate + Dihydropteroate (R03067, EC 2.5.1.15). Catalysed by dihydropteroate synthase: MASE_08685.
(11) Dihydropteroate <=> Dihydrofolate. ATP + Dihydropteroate + L-Glutamate <=> ADP + Orthophosphate + Dihydrofolate (R02237, EC 6.3.2.12, 6.3.2.17). Catalysed by dihydrofolate synthase / folylpolyglutamate synthase: MASE_11665.
(12) Dihydrofolate <=> Tetrahydrofolate. Tetrahydrofolate + NAD+ <=> Dihydrofolate + NADH + H+ (R00936, EC 1.5.1.3). Catalysed by dihydrofolate reductase: MASE_02375; dihydromonapterin reductase / dihydrofolate reductase: MASE_17655. Alternatively: Tetrahydrofolate + NADP+ <=> Dihydrofolate + NADPH + H+ (R00939, EC 1.5.1.3). Catalysed by dihydrofolate reductase: MASE_02375; dihydromonapterin reductase / dihydrofolate reductase: MASE_17655.

Citrate cycle (TCA cycle, Krebs cycle) (module M00009, complete in this genome):
(1) Acetyl-CoA + Oxaloacetate <=> Citrate. Citrate + CoA <=> Acetyl-CoA + H2O + Oxaloacetate (R00351, EC 2.3.3.1, 2.3.3.5). Catalysed by citrate synthase: MASE_09080; 2-methylcitrate synthase: MASE_14780.
(2) Citrate <=> Isocitrate. Citrate <=> cis-Aconitate + H2O (R01325, EC 4.2.1.3). Catalysed by aconitate hydratase 2 / 2-methylisocitrate dehydratase: MASE_03115, MASE_03140; aconitate hydratase A / 2-methylisocitrate dehydratase: MASE_01380. Then: Isocitrate <=> cis-Aconitate + H2O (R01900, EC 4.2.1.3). Catalysed by aconitate hydratase 2 / 2-methylisocitrate dehydratase: MASE_03115, MASE_03140; aconitate hydratase A / 2-methylisocitrate dehydratase: MASE_01380. Alternatively: Citrate <=> Isocitrate (R01324, EC 4.2.1.3). Catalysed by aconitate hydratase 2 / 2-methylisocitrate dehydratase: MASE_03115, MASE_03140; aconitate hydratase A / 2-methylisocitrate dehydratase: MASE_01380.
(3) Isocitrate <=> 2-Oxoglutarate. Isocitrate + NADP+ <=> Oxalosuccinate + NADPH + H+ (R01899, EC 1.1.1.42). Catalysed by isocitrate dehydrogenase: MASE_08500. Then: Oxalosuccinate <=> 2-Oxoglutarate + CO2 (R00268, EC 1.1.1.42). Catalysed by isocitrate dehydrogenase: MASE_08500. Alternatively: Isocitrate + NADP+ <=> 2-Oxoglutarate + CO2 + NADPH + H+ (R00267, EC 1.1.1.42). Catalysed by isocitrate dehydrogenase: MASE_08500. Alternatively: Isocitrate + NAD+ <=> 2-Oxoglutarate + CO2 + NADH + H+ (R00709, EC 1.1.1.41). Catalysed by isocitrate dehydrogenase (NAD+): MASE_04350.
(4) 2-Oxoglutarate + Enzyme N6-(lipoyl)lysine => [Dihydrolipoyllysine-residue succinyltransferase] S-succinyldihydrolipoyllysine. 2-Oxoglutarate + Thiamin diphosphate <=> 3-Carboxy-1-hydroxypropyl-ThPP + CO2 (R00621, EC 1.2.4.2). Catalysed by 2-oxoglutarate dehydrogenase E1 component: sucA (MASE_09105). Then: 3-Carboxy-1-hydroxypropyl-ThPP + Enzyme N6-(lipoyl)lysine <=> [Dihydrolipoyllysine-residue succinyltransferase] S-succinyldihydrolipoyllysine + Thiamin diphosphate (R03316, EC 1.2.4.2). Catalysed by 2-oxoglutarate dehydrogenase E1 component: sucA. Alternatively: 2-Oxoglutarate + Enzyme N6-(lipoyl)lysine <=> [Dihydrolipoyllysine-residue succinyltransferase] S-succinyldihydrolipoyllysine + CO2 (R01700, EC 1.2.4.2). Catalysed by 2-oxoglutarate dehydrogenase E1 component: sucA.
(5) [Dihydrolipoyllysine-residue succinyltransferase] S-succinyldihydrolipoyllysine => Succinyl-CoA + Enzyme N6-(dihydrolipoyl)lysine. Succinyl-CoA + Enzyme N6-(dihydrolipoyl)lysine <=> CoA + [Dihydrolipoyllysine-residue succinyltransferase] S-succinyldihydrolipoyllysine (R02570, EC 2.3.1.61). Catalysed by 2-oxoglutarate dehydrogenase E2 component (dihydrolipoamide succinyltransferase): MASE_09110.
(6) Enzyme N6-(dihydrolipoyl)lysine <=> Enzyme N6-(lipoyl)lysine. Enzyme N6-(dihydrolipoyl)lysine + NAD+ <=> Enzyme N6-(lipoyl)lysine + NADH + H+ (R07618, EC 1.8.1.4). Catalysed by dihydrolipoyl dehydrogenase: MASE_14015.
(7) Succinyl-CoA <=> Succinate. ATP + Succinate + CoA <=> ADP + Orthophosphate + Succinyl-CoA (R00405, EC 6.2.1.5). Catalysed by succinyl-CoA synthetase alpha subunit: MASE_09120; succinyl-CoA synthetase beta subunit: MASE_09115.
(8) Succinate <=> Fumarate. Quinone + Succinate <=> Hydroquinone + Fumarate (R02164, EC 1.3.5.1). Catalysed by succinate dehydrogenase flavoprotein subunit: sdhA (MASE_09095); succinate dehydrogenase iron-sulfur subunit: MASE_09100; succinate dehydrogenase cytochrome b subunit: MASE_09085; succinate dehydrogenase membrane anchor subunit: MASE_09090.
(9) Fumarate <=> (S)-Malate. (S)-Malate <=> Fumarate + H2O (R01082, EC 4.2.1.2). Catalysed by fumarate hydratase, class I: MASE_09515; fumarate hydratase, class II: MASE_14985.
(10) (S)-Malate <=> Oxaloacetate. (S)-Malate + NAD+ <=> Oxaloacetate + NADH + H+ (R00342, EC 1.1.1.37). Catalysed by malate dehydrogenase: MASE_16250.

Valine/isoleucine biosynthesis, pyruvate => valine / 2-oxobutanoate => isoleucine (module M00019, complete in this genome):
(1) Pyruvate <=> (S)-2-Acetolactate. (S)-2-Acetolactate + CO2 <=> 2 Pyruvate (R00226, EC 2.2.1.6). Catalysed by acetolactate synthase I/II/III large subunit: MASE_01975, MASE_17765; acetolactate synthase I/III small subunit: MASE_01980.
(2) (S)-2-Acetolactate <=> 3-Hydroxy-3-methyl-2-oxobutanoic acid (R05071, EC 1.1.1.86). Catalysed by ketol-acid reductoisomerase: MASE_19395.
(3) 3-Hydroxy-3-methyl-2-oxobutanoic acid => (R)-2,3-Dihydroxy-3-methylbutanoate. (R)-2,3-Dihydroxy-3-methylbutanoate + NADP+ <=> 3-Hydroxy-3-methyl-2-oxobutanoic acid + NADPH + H+ (R04440, EC 1.1.1.86). Catalysed by ketol-acid reductoisomerase: MASE_19395.
  Alternative to steps 2-3: (S)-2-Acetolactate => (R)-2,3-Dihydroxy-3-methylbutanoate. (R)-2,3-Dihydroxy-3-methylbutanoate + NADP+ <=> (S)-2-Acetolactate + NADPH + H+ (R04439, EC 1.1.1.86). Catalysed by ketol-acid reductoisomerase: MASE_19395.
(4) (R)-2,3-Dihydroxy-3-methylbutanoate <=> 3-Methyl-2-oxobutanoic acid. (R)-2,3-Dihydroxy-3-methylbutanoate <=> 3-Methyl-2-oxobutanoic acid + H2O (R04441, EC 4.2.1.9). Catalysed by dihydroxy-acid dehydratase: MASE_19375.
(5) 3-Methyl-2-oxobutanoic acid <=> L-Valine. L-Valine + 2-Oxoglutarate <=> 3-Methyl-2-oxobutanoic acid + L-Glutamate (R01214, EC 2.6.1.42). Catalysed by branched-chain amino acid aminotransferase: MASE_01365.
(6) New starting compound: 2-Oxobutanoate <=> (S)-2-Aceto-2-hydroxybutanoate. Pyruvate + 2-Oxobutanoate <=> (S)-2-Aceto-2-hydroxybutanoate + CO2 (R08648, EC 2.2.1.6). Catalysed by acetolactate synthase I/II/III large subunit: MASE_01975, MASE_17765; acetolactate synthase I/III small subunit: MASE_01980.
(7) (S)-2-Aceto-2-hydroxybutanoate <=> (R)-3-Hydroxy-3-methyl-2-oxopentanoate (R05069, EC 1.1.1.86). Catalysed by ketol-acid reductoisomerase: MASE_19395.
(8) (R)-3-Hydroxy-3-methyl-2-oxopentanoate => (R)-2,3-Dihydroxy-3-methylpentanoate. (R)-2,3-Dihydroxy-3-methylpentanoate + NADP+ <=> (R)-3-Hydroxy-3-methyl-2-oxopentanoate + NADPH + H+ (R05068, EC 1.1.1.86). Catalysed by ketol-acid reductoisomerase: MASE_19395.
(9) (R)-2,3-Dihydroxy-3-methylpentanoate <=> (S)-3-Methyl-2-oxopentanoic acid. (R)-2,3-Dihydroxy-3-methylpentanoate <=> (S)-3-Methyl-2-oxopentanoic acid + H2O (R05070, EC 4.2.1.9). Catalysed by dihydroxy-acid dehydratase: MASE_19375.
(10) (S)-3-Methyl-2-oxopentanoic acid <=> L-Isoleucine. L-Isoleucine + 2-Oxoglutarate <=> (S)-3-Methyl-2-oxopentanoic acid + L-Glutamate (R02199, EC 2.6.1.42). Catalysed by branched-chain amino acid aminotransferase: MASE_01365.

De novo purine biosynthesis, PRPP + glutamine => IMP (module M00048, complete in this genome):
(1) 5-Phospho-alpha-D-ribose 1-diphosphate + L-Glutamine <=> 5-Phosphoribosylamine. 5-Phosphoribosylamine + Diphosphate + L-Glutamate <=> L-Glutamine + 5-Phospho-alpha-D-ribose 1-diphosphate + H2O (R01072, EC 2.4.2.14). Catalysed by amidophosphoribosyltransferase: MASE_11650.
(2) 5-Phosphoribosylamine <=> 5'-Phosphoribosylglycinamide. ATP + 5-Phosphoribosylamine + Glycine <=> ADP + Orthophosphate + 5'-Phosphoribosylglycinamide (R04144, EC 6.3.4.13). Catalysed by phosphoribosylamine---glycine ligase: MASE_18855.
(3) 5'-Phosphoribosylglycinamide <=> 5'-Phosphoribosyl-N-formylglycinamide. 10-Formyltetrahydrofolate + 5'-Phosphoribosylglycinamide <=> Tetrahydrofolate + 5'-Phosphoribosyl-N-formylglycinamide (R04325, EC 2.1.2.2). Catalysed by phosphoribosylglycinamide formyltransferase 1: MASE_10250.
(4) 5'-Phosphoribosyl-N-formylglycinamide <=> 2-(Formamido)-N1-(5'-phosphoribosyl)acetamidine. ATP + 5'-Phosphoribosyl-N-formylglycinamide + L-Glutamine + H2O <=> ADP + Orthophosphate + 2-(Formamido)-N1-(5'-phosphoribosyl)acetamidine + L-Glutamate (R04463, EC 6.3.5.3). Catalysed by phosphoribosylformylglycinamidine synthase: MASE_04555.
(5) 2-(Formamido)-N1-(5'-phosphoribosyl)acetamidine <=> Aminoimidazole ribotide. ATP + 2-(Formamido)-N1-(5'-phosphoribosyl)acetamidine <=> ADP + Orthophosphate + Aminoimidazole ribotide (R04208, EC 6.3.3.1). Catalysed by phosphoribosylformylglycinamidine cyclo-ligase: MASE_10245.
(6) Aminoimidazole ribotide <=> 5-Carboxyamino-1-(5-phospho-D-ribosyl)imidazole. ATP + Aminoimidazole ribotide + HCO3- <=> ADP + Orthophosphate + 5-Carboxyamino-1-(5-phospho-D-ribosyl)imidazole (R07404, EC 6.3.4.18). Catalysed by 5-(carboxyamino)imidazole ribonucleotide synthase: MASE_02070.
(7) 5-Carboxyamino-1-(5-phospho-D-ribosyl)imidazole <=> 1-(5-Phospho-D-ribosyl)-5-amino-4-imidazolecarboxylate (R07405, EC 5.4.99.18). Catalysed by 5-(carboxyamino)imidazole ribonucleotide mutase: MASE_02065.
